Bile acid metabolism in Bifidobacterium breve UCC2003 (NCIMB8807)
Subsystem of AGORA 1.03 Bifidobacterium breve UCC2003 (NCIMB8807), a genome-scale metabolic model of Bifidobacterium breve UCC2003 (NCIMB8807). It holds 4 reactions and 1 gene.

1. Glycochenodeoxycholate hydrolysis by bile salt hydrolase (EC 3.5.1.24) (GCDCHOLBHSe)
   glycochenodeoxycholate + Water => chenodeoxycholate + Glycine + proton  (extracellular space)
   Genes: 326426.4.peg.1043

2. Glycocholate hydrolysis by bile salt hydrolase (EC 3.5.1.24) (GCHOLBHSe)
   glycocholate + Water => Cholate + Glycine + proton  (extracellular space)
   Genes: 326426.4.peg.1043

3. Taurochenodeoxycholate hydrolysis by bile salt hydrolase (EC 3.5.1.24, EC 3.5.1.74) (TCDCHOLBHSe)
   Water + taurochenodeoxycholate => chenodeoxycholate + proton + Taurine  (extracellular space)
   Genes: 326426.4.peg.1043

4. Taurocholate hydrolysis by bile salt hydrolase (EC 3.5.1.24) (TCHOLBHSe)
   Water + taurocholate => Cholate + proton + Taurine  (extracellular space)
   Genes: 326426.4.peg.1043